One subsystem of KBase model GCF_000199675.1, a genome-scale metabolic model of Anaerolinea thermophila UNI-1: 3 reactions and 2 genes.
The model file names no subsystems; reactions are grouped by the subsystem or pathway that their identifiers have in BiGG, VMH, KEGG or MetaCyc, so a group may be only a fragment of its pathway.

1. 6-Amino-2-oxohexanoate cyclation
   2-Oxo-6-aminocaproate => H2O + H+ + delta1-Piperideine-2-carboxylate  (cytosol)

2. L-Lysine 2,3-aminomutase, EC 5.4.3.2
   L-Lysine <=> L-beta-Lysine  (cytosol)
   Genes: ANT_RS12465

3. N6-(L-1,3-Dicarboxypropyl)-L-lysine:NAD+ oxidoreductase, EC 1.5.1.9
   H2O + NAD + Saccharopine <=> NADH + L-Glutamate + H+ + 2-Aminoadipate 6-semialdehyde  (cytosol)
   Genes: ANT_RS07500

Genes: ANT_RS12465, ANT_RS07500

Subsystem: Lysine degradation